One subsystem of Listeria_monocytogenes_4b_F2365 (opencobra/cobratoolbox), a genome-scale metabolic model of Listeria monocytogenes ATCC 19115: 16 reactions and 12 genes.

reaction | equation | compartment | EC | gene rule | PMID
L-aspartate oxidase | L-aspartate(1-) + H2O + O2 -> Hydrogen peroxide + Ammonium + Oxaloacetate | cytosol | 1.4.3.16, 1.4.3.2 | 265669.14.peg.2031 | -
L-aspartate oxidase | L-aspartate(1-) + Fumarate -> H+ + Iminoaspartate + Succinate | cytosol | 1.5.99 | - | -
quinolinate synthase | Dihydroxyacetone phosphate + Iminoaspartate -> 2 H2O + phosphate + quinolinate(2-) | cytosol | 2.5.1.72 | 265669.14.peg.2033 | -
Nicotinate-Nucleotide Diphosphorylase (Carboxylating) | 2 H+ + 5-Phospho-alpha-D-ribose 1-diphosphate + quinolinate(2-) -> CO2 + Nicotinate D-ribonucleotide + Diphosphate | cytosol | 2.4.2.19 | 265669.14.peg.2032 | -
Nicotinate-Nucleotide Adenylyltransferase | ATP + H+ + Nicotinate D-ribonucleotide -> Deamino-NAD+ + Diphosphate | cytosol | 2.7.7.1, 2.7.7.18 | 265669.14.peg.1499 | -
NAD synthase (nh3) | ATP + Deamino-NAD+ + Ammonium -> AMP + H+ + NAD+ + Diphosphate | cytosol | 6.3.1.5, 6.3.5.1 | 265669.14.peg.1105 | -
NAD Synthase (Glutamine-Hydrolysing) | ATP + Deamino-NAD+ + L-glutamine + H2O -> AMP + L-glutamate(1-) + H+ + NAD+ + Diphosphate | cytosol | 6.3.5.1 | - | -
Nicotinate-nucleotide dimethylbenzimidazole phosphoribosyltransferase | 5,6-Dimethylbenzimidazole + Nicotinate D-ribonucleotide -> N1-(5-Phospho-alpha-D-ribosyl)-5,6-dimethylbenzimidazole + H+ + Nicotinate | cytosol | 2.4.2.21 | - | -
NAPRTase | H+ + Nicotinate + 5-Phospho-alpha-D-ribose 1-diphosphate -> Nicotinate D-ribonucleotide + Diphosphate | cytosol | 2.4.2.11 | 265669.14.peg.1104 | -
Nicotinate D-Ribonucleotide Phosphohydrolase | H2O + Nicotinate D-ribonucleotide -> Nicotinate D-ribonucleoside + phosphate | cytosol | 3.1.3.-, 3.1.3.5 | 265669.14.peg.147 | -
nucleotide phosphatase | H+ + Nicotinate + alpha-D-Ribose 1-phosphate <-> Nicotinate D-ribonucleoside + phosphate | cytosol | 2.4.2.1 | 265669.14.peg.1968 or 265669.14.peg.1870 | -
L-aspartate oxidase | L-aspartate(1-) + O2 -> Hydrogen peroxide + H+ + Iminoaspartate | cytosol | 1.4.3.16 | 265669.14.peg.2031 | -
NAD Kinase | ATP + NAD+ -> ADP + H+ + NADP+ | cytosol | 2.7.1.23 | 265669.14.peg.1597 or 265669.14.peg.983 | -
NAD kinase (dTTP) | dTTP + NAD+ -> dTDP + H+ + NADP+ | cytosol | 2.7.1.23 | 265669.14.peg.1597 or 265669.14.peg.983 | -
Purine-Nucleoside Phosphorylase | phosphate + N-Ribosylnicotinamide <-> H+ + Nicotinamide + alpha-D-Ribose 1-phosphate | cytosol | 2.4.2, 2.4.2.1 | 265669.14.peg.1968 or (265669.14.peg.1968 or 265669.14.peg.1870) | -
nicotinamidase | H2O + Nicotinamide -> Nicotinate + Ammonium | cytosol | 3.5.1.19 | 265669.14.peg.2534 | -

Subsystem: NAD metabolism